Pathway: Biosynthesis of secondary metabolites - Acidovorax sp. 1608163 (part 1 of 2)
KEGG pathway acio01110
Organism: Acidovorax sp. 1608163 (Prokaryotes > Bacteria > Betaproteobacteria > Acidovorax)
Genes are placed on KEGG's reference pathway by orthology. The organism may not use every step.
Only part of this genome's gene assignments is listed here.
Class: Pathway map

Valine/isoleucine biosynthesis, pyruvate => valine / 2-oxobutanoate => isoleucine (module M00019, complete in this genome)
1. Pyruvate <=> (S)-2-Acetolactate. (S)-2-Acetolactate + CO2 <=> 2 Pyruvate (R00226, EC 2.2.1.6). Catalysed by acetolactate synthase I/II/III large subunit: EAG14_08655, EAG14_16775; acetolactate synthase I/III small subunit: ilvN (EAG14_08660).
2. (S)-2-Acetolactate <=> 3-Hydroxy-3-methyl-2-oxobutanoic acid (R05071, EC 1.1.1.86). Catalysed by ketol-acid reductoisomerase: ilvC (EAG14_08665).
3. 3-Hydroxy-3-methyl-2-oxobutanoic acid <=> (R)-2,3-Dihydroxy-3-methylbutanoate. (R)-2,3-Dihydroxy-3-methylbutanoate + NADP+ <=> 3-Hydroxy-3-methyl-2-oxobutanoic acid + NADPH + H+ (R04440, EC 1.1.1.86). Catalysed by ketol-acid reductoisomerase: ilvC.
  Alternative to steps 2-3: (S)-2-Acetolactate => (R)-2,3-Dihydroxy-3-methylbutanoate. (R)-2,3-Dihydroxy-3-methylbutanoate + NADP+ <=> (S)-2-Acetolactate + NADPH + H+ (R04439, EC 1.1.1.86). Catalysed by ketol-acid reductoisomerase: ilvC.
4. (R)-2,3-Dihydroxy-3-methylbutanoate <=> 3-Methyl-2-oxobutanoic acid. (R)-2,3-Dihydroxy-3-methylbutanoate <=> 3-Methyl-2-oxobutanoic acid + H2O (R04441, EC 4.2.1.9). Catalysed by dihydroxy-acid dehydratase: EAG14_07835.
5. 3-Methyl-2-oxobutanoic acid <=> L-Valine. L-Valine + 2-Oxoglutarate <=> 3-Methyl-2-oxobutanoic acid + L-Glutamate (R01214, EC 2.6.1.42). Catalysed by branched-chain amino acid aminotransferase: EAG14_20580.
6. New starting compound: 2-Oxobutanoate <=> (S)-2-Aceto-2-hydroxybutanoate. Pyruvate + 2-Oxobutanoate <=> (S)-2-Aceto-2-hydroxybutanoate + CO2 (R08648, EC 2.2.1.6). Catalysed by acetolactate synthase I/II/III large subunit: EAG14_08655, EAG14_16775; acetolactate synthase I/III small subunit: ilvN.
7. (S)-2-Aceto-2-hydroxybutanoate <=> (R)-3-Hydroxy-3-methyl-2-oxopentanoate (R05069, EC 1.1.1.86). Catalysed by ketol-acid reductoisomerase: ilvC.
8. (R)-3-Hydroxy-3-methyl-2-oxopentanoate <=> (R)-2,3-Dihydroxy-3-methylpentanoate. (R)-2,3-Dihydroxy-3-methylpentanoate + NADP+ <=> (R)-3-Hydroxy-3-methyl-2-oxopentanoate + NADPH + H+ (R05068, EC 1.1.1.86). Catalysed by ketol-acid reductoisomerase: ilvC.
9. (R)-2,3-Dihydroxy-3-methylpentanoate <=> (S)-3-Methyl-2-oxopentanoic acid. (R)-2,3-Dihydroxy-3-methylpentanoate <=> (S)-3-Methyl-2-oxopentanoic acid + H2O (R05070, EC 4.2.1.9). Catalysed by dihydroxy-acid dehydratase: EAG14_07835.
10. (S)-3-Methyl-2-oxopentanoic acid <=> L-Isoleucine. L-Isoleucine + 2-Oxoglutarate <=> (S)-3-Methyl-2-oxopentanoic acid + L-Glutamate (R02199, EC 2.6.1.42). Catalysed by branched-chain amino acid aminotransferase: EAG14_20580.

Riboflavin biosynthesis, plants and bacteria, GTP => riboflavin/FMN/FAD (module M00125, complete in this genome)
1. GTP <=> 2,5-Diamino-6-(5-phospho-D-ribosylamino)pyrimidin-4(3H)-one. GTP + 4 H2O <=> Formate + 2,5-Diamino-6-(5-phospho-D-ribosylamino)pyrimidin-4(3H)-one + 2 Orthophosphate (R00425, EC 3.5.4.25). Catalysed by 3,4-dihydroxy 2-butanone 4-phosphate synthase / GTP cyclohydrolase II: ribB (EAG14_12200).
2. 2,5-Diamino-6-(5-phospho-D-ribosylamino)pyrimidin-4(3H)-one <=> 5-Amino-6-(5'-phosphoribosylamino)uracil. 2,5-Diamino-6-(5-phospho-D-ribosylamino)pyrimidin-4(3H)-one + H2O <=> 5-Amino-6-(5'-phosphoribosylamino)uracil + Ammonia (R03459, EC 3.5.4.26). Catalysed by diaminohydroxyphosphoribosylaminopyrimidine deaminase / 5-amino-6-(5-phosphoribosylamino)uracil reductase: ribD (EAG14_04895).
3. 5-Amino-6-(5'-phosphoribosylamino)uracil <=> 5-Amino-6-(5'-phospho-D-ribitylamino)uracil. 5-Amino-6-(5'-phospho-D-ribitylamino)uracil + NADP+ <=> 5-Amino-6-(5'-phosphoribosylamino)uracil + NADPH + H+ (R03458, EC 1.1.1.193). Catalysed by diaminohydroxyphosphoribosylaminopyrimidine deaminase / 5-amino-6-(5-phosphoribosylamino)uracil reductase: ribD.
4. 5-Amino-6-(5'-phospho-D-ribitylamino)uracil <=> 5-Amino-6-(1-D-ribitylamino)uracil. 5-Amino-6-(5'-phospho-D-ribitylamino)uracil + H2O <=> 5-Amino-6-(1-D-ribitylamino)uracil + Orthophosphate (R07280, EC 3.1.3.104). Catalysed by FMN hydrolase / 5-amino-6-(5-phospho-D-ribitylamino)uracil phosphatase: EAG14_07655.
5. New starting compound: D-Ribulose 5-phosphate <=> L-3,4-Dihydroxybutan-2-one 4-phosphate. D-Ribulose 5-phosphate <=> L-3,4-Dihydroxybutan-2-one 4-phosphate + Formate (R07281, EC 4.1.99.12). Catalysed by 3,4-dihydroxy 2-butanone 4-phosphate synthase / GTP cyclohydrolase II: ribB.
6. 5-Amino-6-(1-D-ribitylamino)uracil + L-3,4-Dihydroxybutan-2-one 4-phosphate <=> 6,7-Dimethyl-8-(D-ribityl)lumazine. 5-Amino-6-(1-D-ribitylamino)uracil + L-3,4-Dihydroxybutan-2-one 4-phosphate <=> 6,7-Dimethyl-8-(D-ribityl)lumazine + 2 H2O + Orthophosphate (R04457, EC 2.5.1.78). Catalysed by 6,7-dimethyl-8-ribityllumazine synthase: EAG14_12205, EAG14_13405.
7. 6,7-Dimethyl-8-(D-ribityl)lumazine <=> Riboflavin. 2 6,7-Dimethyl-8-(D-ribityl)lumazine <=> Riboflavin + 5-Amino-6-(1-D-ribitylamino)uracil (R00066, EC 2.5.1.9). Catalysed by riboflavin synthase: EAG14_04890.
8. Riboflavin <=> FMN. ATP + Riboflavin <=> ADP + FMN (R00549, EC 2.7.1.26). Catalysed by riboflavin kinase / FMN adenylyltransferase: EAG14_15100.
9. FMN <=> FAD. ATP + FMN <=> Diphosphate + FAD (R00161, EC 2.7.7.2). Catalysed by riboflavin kinase / FMN adenylyltransferase: EAG14_15100.

Histidine biosynthesis, PRPP => histidine (module M00026, complete in this genome)
1. 5-Phospho-alpha-D-ribose 1-diphosphate <=> 1-(5-Phospho-D-ribosyl)-ATP. 1-(5-Phospho-D-ribosyl)-ATP + Diphosphate <=> ATP + 5-Phospho-alpha-D-ribose 1-diphosphate (R01071, EC 2.4.2.17). Catalysed by ATP phosphoribosyltransferase: EAG14_03745.
2. 1-(5-Phospho-D-ribosyl)-ATP <=> Phosphoribosyl-AMP. 1-(5-Phospho-D-ribosyl)-ATP + H2O <=> Phosphoribosyl-AMP + Diphosphate (R04035, EC 3.6.1.31). Catalysed by phosphoribosyl-ATP pyrophosphohydrolase: EAG14_17405.
3. Phosphoribosyl-AMP <=> 5-(5-Phospho-D-ribosylaminoformimino)-1-(5-phosphoribosyl)-imidazole-4-carboxamide. Phosphoribosyl-AMP + H2O <=> 5-(5-Phospho-D-ribosylaminoformimino)-1-(5-phosphoribosyl)-imidazole-4-carboxamide (R04037, EC 3.5.4.19). Catalysed by phosphoribosyl-AMP cyclohydrolase: hisI (EAG14_17410).
4. 5-(5-Phospho-D-ribosylaminoformimino)-1-(5-phosphoribosyl)-imidazole-4-carboxamide <=> N-(5'-Phospho-D-1'-ribulosylformimino)-5-amino-1-(5''-phospho-D-ribosyl)-4-imidazolecarboxamide (R04640, EC 5.3.1.16). Catalysed by phosphoribosylformimino-5-aminoimidazole carboxamide ribotide isomerase: hisA (EAG14_17485).
5. N-(5'-Phospho-D-1'-ribulosylformimino)-5-amino-1-(5''-phospho-D-ribosyl)-4-imidazolecarboxamide <=> D-erythro-1-(Imidazol-4-yl)glycerol 3-phosphate. N-(5'-Phospho-D-1'-ribulosylformimino)-5-amino-1-(5''-phospho-D-ribosyl)-4-imidazolecarboxamide + L-Glutamine <=> D-erythro-1-(Imidazol-4-yl)glycerol 3-phosphate + 1-(5'-Phosphoribosyl)-5-amino-4-imidazolecarboxamide + L-Glutamate (R04558, EC 4.3.2.10). Catalysed by imidazole glycerol-phosphate synthase subunit HisF: hisF (EAG14_17415); imidazole glycerol-phosphate synthase subunit HisH: hisH (EAG14_17490).
6. D-erythro-1-(Imidazol-4-yl)glycerol 3-phosphate <=> 3-(Imidazol-4-yl)-2-oxopropyl phosphate. D-erythro-1-(Imidazol-4-yl)glycerol 3-phosphate <=> 3-(Imidazol-4-yl)-2-oxopropyl phosphate + H2O (R03457, EC 4.2.1.19). Catalysed by imidazoleglycerol-phosphate dehydratase: hisB (EAG14_17495).
7. 3-(Imidazol-4-yl)-2-oxopropyl phosphate <=> L-Histidinol phosphate. L-Histidinol phosphate + 2-Oxoglutarate <=> 3-(Imidazol-4-yl)-2-oxopropyl phosphate + L-Glutamate (R03243, EC 2.6.1.9). Catalysed by histidinol-phosphate aminotransferase: EAG14_08325, EAG14_17500.
8. L-Histidinol phosphate <=> L-Histidinol. Reaction R03013.
9. L-Histidinol <=> L-Histidinal. L-Histidinol + NAD+ <=> L-Histidinal + NADH + H+ (R03012, EC 1.1.1.23). Catalysed by histidinol dehydrogenase: hisD (EAG14_03750).
10. L-Histidinal <=> L-Histidine. L-Histidinal + H2O + NAD+ <=> L-Histidine + NADH + H+ (R01163, EC 1.1.1.23). Catalysed by histidinol dehydrogenase: hisD.

Heme biosynthesis, plants and bacteria, glutamate => heme (module M00121, complete in this genome)
1. L-Glutamate <=> L-Glutamyl-tRNA(Glu). tRNA(Glu) + L-Glutamate + ATP <=> L-Glutamyl-tRNA(Glu) + Diphosphate + AMP (R05578, EC 6.1.1.17). Catalysed by glutamyl-tRNA synthetase: EAG14_07415.
2. L-Glutamyl-tRNA(Glu) <=> (S)-4-Amino-5-oxopentanoate. L-Glutamyl-tRNA(Glu) + NADPH + H+ <=> (S)-4-Amino-5-oxopentanoate + tRNA(Glu) + NADP+ (R04109, EC 1.2.1.70). Catalysed by glutamyl-tRNA reductase: EAG14_17190.
3. (S)-4-Amino-5-oxopentanoate <=> 5-Aminolevulinate. 5-Aminolevulinate <=> (S)-4-Amino-5-oxopentanoate (R02272, EC 5.4.3.8). Catalysed by glutamate-1-semialdehyde 2,1-aminomutase: hemL (EAG14_17085).
4. 5-Aminolevulinate <=> Porphobilinogen. 2 5-Aminolevulinate <=> Porphobilinogen + 2 H2O (R00036, EC 4.2.1.24). Catalysed by porphobilinogen synthase: hemB (EAG14_20225).
5. Porphobilinogen <=> Hydroxymethylbilane. 4 Porphobilinogen + H2O <=> Hydroxymethylbilane + 4 Ammonia (R00084, EC 2.5.1.61). Catalysed by hydroxymethylbilane synthase: EAG14_13325.
6. Hydroxymethylbilane <=> Uroporphyrinogen III. Hydroxymethylbilane <=> Uroporphyrinogen III + H2O (R03165, EC 4.2.1.75). Catalysed by uroporphyrinogen-III synthase: EAG14_13330.
7. Uroporphyrinogen III <=> Coproporphyrinogen III. Uroporphyrinogen III <=> Coproporphyrinogen III + 4 CO2 (R03197, EC 4.1.1.37). Catalysed by uroporphyrinogen decarboxylase: EAG14_02485.
8. Coproporphyrinogen III <=> Protoporphyrinogen IX. Coproporphyrinogen III + Oxygen <=> Protoporphyrinogen IX + 2 CO2 + 2 H2O (R03220, EC 1.3.3.3). Catalysed by coproporphyrinogen III oxidase: EAG14_09300.
9. Protoporphyrinogen IX => Protoporphyrin. Reaction R03222 or R09489 or R12605.
10. Protoporphyrin <=> Heme. Protoporphyrin + Fe2+ <=> Heme + 2 H+ (R00310, EC 4.98.1.1). Catalysed by protoporphyrin/coproporphyrin ferrochelatase: EAG14_07650.

Shikimate pathway, phosphoenolpyruvate + erythrose-4P => chorismate (module M00022, complete in this genome)
1. Phosphoenolpyruvate + D-Erythrose 4-phosphate <=> 2-Dehydro-3-deoxy-D-arabino-heptonate 7-phosphate. Phosphoenolpyruvate + D-Erythrose 4-phosphate + H2O <=> 2-Dehydro-3-deoxy-D-arabino-heptonate 7-phosphate + Orthophosphate (R01826, EC 2.5.1.54). Catalysed by 3-deoxy-7-phosphoheptulonate synthase: EAG14_04410, EAG14_21965.
2. 2-Dehydro-3-deoxy-D-arabino-heptonate 7-phosphate <=> 3-Dehydroquinate. 2-Dehydro-3-deoxy-D-arabino-heptonate 7-phosphate <=> 3-Dehydroquinate + Orthophosphate (R03083, EC 4.2.3.4). Catalysed by shikimate kinase / 3-dehydroquinate synthase: EAG14_03645.
3. 3-Dehydroquinate <=> 3-Dehydroshikimate. 3-Dehydroquinate <=> 3-Dehydroshikimate + H2O (R03084, EC 4.2.1.10). Catalysed by 3-dehydroquinate dehydratase II: aroQ (EAG14_00180).
4. 3-Dehydroshikimate <=> Shikimate. Shikimate + NADP+ <=> 3-Dehydroshikimate + NADPH + H+ (R02413, EC 1.1.1.25). Catalysed by shikimate dehydrogenase: EAG14_04360.
5. Shikimate <=> Shikimate 3-phosphate. ATP + Shikimate <=> ADP + Shikimate 3-phosphate (R02412, EC 2.7.1.71). Catalysed by shikimate kinase: EAG14_20910; shikimate kinase / 3-dehydroquinate synthase: EAG14_03645.
6. Shikimate 3-phosphate <=> 5-O-(1-Carboxyvinyl)-3-phosphoshikimate. Phosphoenolpyruvate + Shikimate 3-phosphate <=> Orthophosphate + 5-O-(1-Carboxyvinyl)-3-phosphoshikimate (R03460, EC 2.5.1.19). Catalysed by 3-phosphoshikimate 1-carboxyvinyltransferase: EAG14_08165.
7. 5-O-(1-Carboxyvinyl)-3-phosphoshikimate <=> Chorismate. 5-O-(1-Carboxyvinyl)-3-phosphoshikimate <=> Chorismate + Orthophosphate (R01714, EC 4.2.3.5). Catalysed by chorismate synthase: EAG14_06005.

Glyoxylate cycle (module M00012, complete in this genome)
1. Acetyl-CoA + Oxaloacetate <=> Citrate. Citrate + CoA <=> Acetyl-CoA + H2O + Oxaloacetate (R00351, EC 2.3.3.1, 2.3.3.5). Catalysed by citrate synthase: EAG14_12305; 2-methylcitrate synthase: EAG14_15305.
2. Citrate <=> cis-Aconitate. Citrate <=> cis-Aconitate + H2O (R01325, EC 4.2.1.3). Catalysed by aconitate hydratase: EAG14_13735; aconitate hydratase 2 / 2-methylisocitrate dehydratase: acnB (EAG14_12255).
3. cis-Aconitate <=> Isocitrate. Isocitrate <=> cis-Aconitate + H2O (R01900, EC 4.2.1.3). Catalysed by aconitate hydratase: EAG14_13735; aconitate hydratase 2 / 2-methylisocitrate dehydratase: acnB.
4. Isocitrate <=> Glyoxylate. Isocitrate <=> Succinate + Glyoxylate (R00479, EC 4.1.3.1). Catalysed by isocitrate/methylisocitrate lyase: aceA (EAG14_07170).
5. Acetyl-CoA + Glyoxylate <=> (S)-Malate. (S)-Malate + CoA <=> Acetyl-CoA + H2O + Glyoxylate (R00472, EC 2.3.3.9). Catalysed by malate synthase: EAG14_01675.
6. (S)-Malate <=> Oxaloacetate. (S)-Malate + NAD+ <=> Oxaloacetate + NADH + H+ (R00342, EC 1.1.1.37). Catalysed by malate dehydrogenase: EAG14_12270.

Threonine biosynthesis, aspartate => homoserine => threonine (module M00018, complete in this genome)
1. L-Aspartate <=> 4-Phospho-L-aspartate. ATP + L-Aspartate <=> ADP + 4-Phospho-L-aspartate (R00480, EC 2.7.2.4). Catalysed by aspartate kinase: EAG14_10630.
2. 4-Phospho-L-aspartate <=> L-Aspartate 4-semialdehyde. L-Aspartate 4-semialdehyde + Orthophosphate + NADP+ <=> 4-Phospho-L-aspartate + NADPH + H+ (R02291, EC 1.2.1.11). Catalysed by aspartate-semialdehyde dehydrogenase: asd (EAG14_16480).
3. L-Aspartate 4-semialdehyde <=> L-Homoserine. L-Homoserine + NAD+ <=> L-Aspartate 4-semialdehyde + NADH + H+ (R01773, EC 1.1.1.3). Catalysed by homoserine dehydrogenase: EAG14_16370, EAG14_22070. Alternatively: L-Homoserine + NADP+ <=> L-Aspartate 4-semialdehyde + NADPH + H+ (R01775, EC 1.1.1.3). Catalysed by homoserine dehydrogenase: EAG14_16370, EAG14_22070.
4. L-Homoserine <=> O-Phospho-L-homoserine. ATP + L-Homoserine <=> ADP + O-Phospho-L-homoserine (R01771, EC 2.7.1.39). Catalysed by homoserine kinase type II: EAG14_15865.
5. O-Phospho-L-homoserine <=> L-Threonine. O-Phospho-L-homoserine + H2O <=> L-Threonine + Orthophosphate (R01466, EC 4.2.3.1). Catalysed by threonine synthase: EAG14_16365.

Leucine biosynthesis, 2-oxoisovalerate => 2-oxoisocaproate (module M00432, complete in this genome)
1. 3-Methyl-2-oxobutanoic acid + Acetyl-CoA <=> alpha-Isopropylmalate. alpha-Isopropylmalate + CoA <=> Acetyl-CoA + 3-Methyl-2-oxobutanoic acid + H2O (R01213, EC 2.3.3.13). Catalysed by 2-isopropylmalate synthase: EAG14_08675, leuA (EAG14_21975).
2. alpha-Isopropylmalate <=> (2R,3S)-3-Isopropylmalate. alpha-Isopropylmalate <=> 2-Isopropylmaleate + H2O (R03968, EC 4.2.1.33). Catalysed by 3-isopropylmalate/(R)-2-methylmalate dehydratase large subunit: leuC (EAG14_06805), leuC (EAG14_16460); 3-isopropylmalate/(R)-2-methylmalate dehydratase small subunit: leuD (EAG14_06810), leuD (EAG14_16470). Then: (2R,3S)-3-Isopropylmalate <=> 2-Isopropylmaleate + H2O (R04001, EC 4.2.1.33). Catalysed by 3-isopropylmalate/(R)-2-methylmalate dehydratase large subunit: leuC; 3-isopropylmalate/(R)-2-methylmalate dehydratase small subunit: leuD.
3. (2R,3S)-3-Isopropylmalate => 4-Methyl-2-oxopentanoate. (2R,3S)-3-Isopropylmalate + NAD+ <=> (2S)-2-Isopropyl-3-oxosuccinate + NADH + H+ (R04426, EC 1.1.1.85). Catalysed by 3-isopropylmalate dehydrogenase: leuB (EAG14_16475). Then: 4-Methyl-2-oxopentanoate + CO2 <=> (2S)-2-Isopropyl-3-oxosuccinate (R01652). Non-enzymatic.

dTDP-L-Rha biosynthesis, Glc-1P => dTDP-L-Rha (module M00793, complete in this genome)
1. D-Glucose 1-phosphate <=> dTDP-glucose. dTTP + D-Glucose 1-phosphate <=> Diphosphate + dTDP-glucose (R02328, EC 2.7.7.24). Catalysed by glucose-1-phosphate thymidylyltransferase: rfbA (EAG14_17770), rfbA (EAG14_18735).
2. dTDP-glucose <=> dTDP-4-oxo-6-deoxy-D-glucose. dTDP-glucose <=> dTDP-4-oxo-6-deoxy-D-glucose + H2O (R06513, EC 4.2.1.46). Catalysed by dTDP-glucose 4,6-dehydratase: rfbB (EAG14_18745).
3. dTDP-4-oxo-6-deoxy-D-glucose <=> dTDP-4-dehydro-beta-L-rhamnose (R06514, EC 5.1.3.13). Catalysed by dTDP-4-dehydrorhamnose 3,5-epimerase: EAG14_02805, rfbC (EAG14_17765), rfbC (EAG14_18730).
4. dTDP-4-dehydro-beta-L-rhamnose <=> dTDP-L-rhamnose. dTDP-L-rhamnose + NADP+ <=> dTDP-4-dehydro-beta-L-rhamnose + NADPH + H+ (R02777, EC 1.1.1.133). Catalysed by dTDP-4-dehydrorhamnose reductase: EAG14_18740.

Phenylalanine biosynthesis, chorismate => phenylpyruvate => phenylalanine (module M00024, complete in this genome)
1. Chorismate <=> Prephenate (R01715, EC 5.4.99.5). Catalysed by chorismate mutase / prephenate dehydratase: pheA (EAG14_08175).
2. Prephenate <=> Phenylpyruvate. Prephenate <=> Phenylpyruvate + H2O + CO2 (R01373, EC 4.2.1.51, 4.2.1.91). Catalysed by cyclohexadienyl dehydratase: EAG14_12045; chorismate mutase / prephenate dehydratase: pheA.
3. Phenylpyruvate <=> L-Phenylalanine. L-Phenylalanine + 2-Oxoglutarate <=> Phenylpyruvate + L-Glutamate (R00694, EC 2.6.1.1, 2.6.1.57, 2.6.1.9). Catalysed by aspartate aminotransferase: EAG14_16780; histidinol-phosphate aminotransferase: EAG14_08325, EAG14_17500; aromatic-amino-acid transaminase: EAG14_10780.

Cysteine biosynthesis, serine => cysteine (module M00021, complete in this genome)
1. L-Serine <=> O-Acetyl-L-serine. L-Serine + Acetyl-CoA <=> O-Acetyl-L-serine + CoA (R00586, EC 2.3.1.30). Catalysed by serine O-acetyltransferase: EAG14_04180, cysE (EAG14_12935).
2. O-Acetyl-L-serine + Hydrogen sulfide <=> L-Cysteine. O-Acetyl-L-serine + Hydrogen sulfide <=> L-Cysteine + Acetate (R00897, EC 2.5.1.47). Catalysed by cysteine synthase: EAG14_05060, cysK (EAG14_18330).

C5 isoprenoid biosynthesis, non-mevalonate pathway (module M00096, partly present)
1. D-Glyceraldehyde 3-phosphate + Pyruvate <=> 1-Deoxy-D-xylulose 5-phosphate. Pyruvate + D-Glyceraldehyde 3-phosphate <=> 1-Deoxy-D-xylulose 5-phosphate + CO2 (R05636, EC 2.2.1.7). Catalysed by 1-deoxy-D-xylulose-5-phosphate synthase: EAG14_13260.
2. 1-Deoxy-D-xylulose 5-phosphate <=> 2-C-Methyl-D-erythritol 4-phosphate. 2-C-Methyl-D-erythritol 4-phosphate + NADP+ <=> 1-Deoxy-D-xylulose 5-phosphate + NADPH + H+ (R05688, EC 1.1.1.267). Catalysed by 1-deoxy-D-xylulose-5-phosphate reductoisomerase: EAG14_06105.
3. 2-C-Methyl-D-erythritol 4-phosphate <=> 4-(Cytidine 5'-diphospho)-2-C-methyl-D-erythritol. 2-C-Methyl-D-erythritol 4-phosphate + CTP <=> 4-(Cytidine 5'-diphospho)-2-C-methyl-D-erythritol + Diphosphate (R05633, EC 2.7.7.60). Catalysed by 2-C-methyl-D-erythritol 4-phosphate cytidylyltransferase: EAG14_08495.
4. 4-(Cytidine 5'-diphospho)-2-C-methyl-D-erythritol <=> 2-Phospho-4-(cytidine 5'-diphospho)-2-C-methyl-D-erythritol. 4-(Cytidine 5'-diphospho)-2-C-methyl-D-erythritol + ATP <=> 2-Phospho-4-(cytidine 5'-diphospho)-2-C-methyl-D-erythritol + ADP (R05634, EC 2.7.1.148). Catalysed by 4-diphosphocytidyl-2-C-methyl-D-erythritol kinase: EAG14_15545.
5. 2-Phospho-4-(cytidine 5'-diphospho)-2-C-methyl-D-erythritol <=> 2-C-Methyl-D-erythritol 2,4-cyclodiphosphate. 2-Phospho-4-(cytidine 5'-diphospho)-2-C-methyl-D-erythritol <=> 2-C-Methyl-D-erythritol 2,4-cyclodiphosphate + CMP (R05637, EC 4.6.1.12). Catalysed by 2-C-methyl-D-erythritol 2,4-cyclodiphosphate synthase: EAG14_08500.
6. 2-C-Methyl-D-erythritol 2,4-cyclodiphosphate <=> 1-Hydroxy-2-methyl-2-butenyl 4-diphosphate. 2-C-Methyl-D-erythritol 2,4-cyclodiphosphate + 2 Reduced ferredoxin <=> 1-Hydroxy-2-methyl-2-butenyl 4-diphosphate + H2O + 2 Oxidized ferredoxin (R08689, EC 1.17.7.1). Catalysed by (E)-4-hydroxy-3-methylbut-2-enyl-diphosphate synthase: EAG14_05700. Alternatively: 1-Hydroxy-2-methyl-2-butenyl 4-diphosphate + H2O + Oxidized flavodoxin <=> 2-C-Methyl-D-erythritol 2,4-cyclodiphosphate + Reduced flavodoxin (R10859, EC 1.17.7.3). Catalysed by (E)-4-hydroxy-3-methylbut-2-enyl-diphosphate synthase: EAG14_05700.
7. 1-Hydroxy-2-methyl-2-butenyl 4-diphosphate <=> Isopentenyl diphosphate. 1-Hydroxy-2-methyl-2-butenyl 4-diphosphate + 2 Reduced ferredoxin + 2 H+ <=> Isopentenyl diphosphate + 2 Oxidized ferredoxin + H2O (R05884, EC 1.17.7.4). Catalysed by 4-hydroxy-3-methylbut-2-en-1-yl diphosphate reductase: EAG14_15410.
8. Isopentenyl diphosphate <=> Dimethylallyl diphosphate. Reaction R01123.

Lysine biosynthesis, DAP aminotransferase pathway, aspartate => lysine (module M00527, partly present)
1. L-Aspartate <=> 4-Phospho-L-aspartate. Reaction R00480 (EAG14_10630), as in step 1 of module M00018.
2. 4-Phospho-L-aspartate <=> L-Aspartate 4-semialdehyde. Reaction R02291 (asd), as in step 2 of module M00018.
3. L-Aspartate 4-semialdehyde <=> (2S,4S)-4-Hydroxy-2,3,4,5-tetrahydrodipicolinate. L-Aspartate 4-semialdehyde + Pyruvate <=> (2S,4S)-4-Hydroxy-2,3,4,5-tetrahydrodipicolinate + H2O (R10147, EC 4.3.3.7). Catalysed by 4-hydroxy-tetrahydrodipicolinate synthase: EAG14_05290.
4. (2S,4S)-4-Hydroxy-2,3,4,5-tetrahydrodipicolinate <=> 2,3,4,5-Tetrahydrodipicolinate. 2,3,4,5-Tetrahydrodipicolinate + NAD+ + H2O <=> (2S,4S)-4-Hydroxy-2,3,4,5-tetrahydrodipicolinate + NADH + H+ (R04198, EC 1.17.1.8). Catalysed by 4-hydroxy-tetrahydrodipicolinate reductase: EAG14_01490. Alternatively: 2,3,4,5-Tetrahydrodipicolinate + NADP+ + H2O <=> (2S,4S)-4-Hydroxy-2,3,4,5-tetrahydrodipicolinate + NADPH + H+ (R04199, EC 1.17.1.8). Catalysed by 4-hydroxy-tetrahydrodipicolinate reductase: EAG14_01490.
5. 2,3,4,5-Tetrahydrodipicolinate <=> LL-2,6-Diaminoheptanedioate. Reaction R07613.
6. LL-2,6-Diaminoheptanedioate <=> meso-2,6-Diaminoheptanedioate (R02735, EC 5.1.1.7). Catalysed by diaminopimelate epimerase: EAG14_18240.
7. meso-2,6-Diaminoheptanedioate <=> L-Lysine. meso-2,6-Diaminoheptanedioate <=> L-Lysine + CO2 (R00451, EC 4.1.1.20). Catalysed by diaminopimelate decarboxylase: EAG14_15975.

Tryptophan biosynthesis, chorismate => tryptophan (module M00023, partly present)
1. Chorismate <=> Anthranilate. Chorismate + Ammonia <=> Anthranilate + Pyruvate + H2O (R00985, EC 4.1.3.27). Catalysed by anthranilate synthase component I: EAG14_01920; anthranilate synthase component II: EAG14_01930. Alternatively: Chorismate + L-Glutamine <=> Anthranilate + Pyruvate + L-Glutamate (R00986, EC 4.1.3.27). Catalysed by anthranilate synthase component I: EAG14_01920; anthranilate synthase component II: EAG14_01930.
2. Anthranilate <=> N-(5-Phospho-D-ribosyl)anthranilate. N-(5-Phospho-D-ribosyl)anthranilate + Diphosphate <=> Anthranilate + 5-Phospho-alpha-D-ribose 1-diphosphate (R01073, EC 2.4.2.18). Catalysed by anthranilate phosphoribosyltransferase: trpD (EAG14_01940).
3. N-(5-Phospho-D-ribosyl)anthranilate <=> 1-(2-Carboxyphenylamino)-1-deoxy-D-ribulose 5-phosphate (R03509, EC 5.3.1.24). Catalysed by phosphoribosylanthranilate isomerase: EAG14_16495.
4. 1-(2-Carboxyphenylamino)-1-deoxy-D-ribulose 5-phosphate <=> Indoleglycerol phosphate. 1-(2-Carboxyphenylamino)-1-deoxy-D-ribulose 5-phosphate <=> Indoleglycerol phosphate + CO2 + H2O (R03508, EC 4.1.1.48). Catalysed by indole-3-glycerol phosphate synthase: trpC (EAG14_01950).
5. Indoleglycerol phosphate <=> L-Tryptophan. L-Serine + Indoleglycerol phosphate <=> L-Tryptophan + D-Glyceraldehyde 3-phosphate + H2O (R02722, EC 4.2.1.20). Catalysed by tryptophan synthase alpha chain: EAG14_16505.

Ubiquinone biosynthesis, prokaryotes, chorismate (+ polyprenyl-PP) => ubiquinol (module M00117, partly present)
1. Chorismate <=> 4-Hydroxybenzoate. Reaction R01302.
2. 4-Hydroxybenzoate + all-trans-Polyprenyl diphosphate <=> 4-Hydroxy-3-polyprenylbenzoate. all-trans-Polyprenyl diphosphate + 4-Hydroxybenzoate <=> 4-Hydroxy-3-polyprenylbenzoate + Diphosphate (R05000, EC 2.5.1.39). Catalysed by 4-hydroxybenzoate polyprenyltransferase: EAG14_02010.
3. 4-Hydroxy-3-polyprenylbenzoate <=> 2-Polyprenylphenol. 2-Polyprenylphenol + CO2 <=> 4-Hydroxy-3-polyprenylbenzoate (R04985, EC 4.1.1.98). Catalysed by 4-hydroxy-3-polyprenylbenzoate decarboxylase: EAG14_00585; flavin prenyltransferase: EAG14_00590.
4. 2-Polyprenylphenol <=> 2-Polyprenyl-6-hydroxyphenol. Reaction R08768.
5. 2-Polyprenyl-6-hydroxyphenol <=> 2-Polyprenyl-6-methoxyphenol. 2-Polyprenyl-6-hydroxyphenol + S-Adenosyl-L-methionine <=> 2-Polyprenyl-6-methoxyphenol + S-Adenosyl-L-homocysteine (R08769, EC 2.1.1.222). Catalysed by 2-polyprenyl-6-hydroxyphenyl methylase / 3-demethylubiquinone-9 3-methyltransferase: ubiG (EAG14_08195).
6. 2-Polyprenyl-6-methoxyphenol <=> 2-Methoxy-6-all-trans-polyprenyl-1,4-benzoquinol. Reaction R12658.
7. 2-Methoxy-6-all-trans-polyprenyl-1,4-benzoquinol <=> 5-Methoxy-2-methyl-3-(all-trans-polyprenyl)benzene-1,4-diol. S-Adenosyl-L-methionine + 2-Methoxy-6-all-trans-polyprenyl-1,4-benzoquinol <=> S-Adenosyl-L-homocysteine + 5-Methoxy-2-methyl-3-(all-trans-polyprenyl)benzene-1,4-diol (R09737, EC 2.1.1.201). Catalysed by demethylmenaquinone methyltransferase / 2-methoxy-6-polyprenyl-1,4-benzoquinol methylase: ubiE (EAG14_15730).
8. 5-Methoxy-2-methyl-3-(all-trans-polyprenyl)benzene-1,4-diol <=> 3-Demethylubiquinol. 5-Methoxy-2-methyl-3-(all-trans-polyprenyl)benzene-1,4-diol + Reduced acceptor + Oxygen <=> 3-Demethylubiquinol + Acceptor + H2O (R12067, EC 1.14.99.60). Catalysed by 3-demethoxyubiquinol 3-hydroxylase: coq7 (EAG14_18000).
9. 3-Demethylubiquinol <=> Ubiquinol. S-Adenosyl-L-methionine + 3-Demethylubiquinol <=> S-Adenosyl-L-homocysteine + Ubiquinol (R12657, EC 2.1.1.64). Catalysed by 2-polyprenyl-6-hydroxyphenyl methylase / 3-demethylubiquinone-9 3-methyltransferase: ubiG.

Ornithine-ammonia cycle (module M00978, partly present)
1. Ammonia <=> L-Glutamine. ATP + L-Glutamate + Ammonia <=> ADP + Orthophosphate + L-Glutamine (R00253, EC 6.3.1.2). Catalysed by glutamine synthetase: glnA (EAG14_05815).
2. L-Glutamine <=> Carbamoyl phosphate. 2 ATP + L-Glutamine + HCO3- + H2O <=> 2 ADP + Orthophosphate + L-Glutamate + Carbamoyl phosphate (R00575, EC 6.3.5.5). Catalysed by carbamoyl-phosphate synthase large subunit: EAG14_06165; carbamoyl-phosphate synthase small subunit: EAG14_06155.
3. Carbamoyl phosphate <=> L-Citrulline. Carbamoyl phosphate + L-Ornithine <=> Orthophosphate + L-Citrulline (R01398, EC 2.1.3.3). Catalysed by ornithine carbamoyltransferase: argF (EAG14_13580), EAG14_13715.
4. L-Citrulline <=> N-(L-Arginino)succinate. ATP + L-Citrulline + L-Aspartate <=> AMP + Diphosphate + N-(L-Arginino)succinate (R01954, EC 6.3.4.5). Catalysed by argininosuccinate synthase: EAG14_07375.
5. N-(L-Arginino)succinate <=> L-Arginine. N-(L-Arginino)succinate <=> Fumarate + L-Arginine (R01086, EC 4.3.2.1). Catalysed by argininosuccinate lyase: argH (EAG14_16950).
6. L-Arginine <=> CO2 + Ammonia. Reaction R13308.

Pantothenate biosynthesis, valine/L-aspartate => pantothenate (module M00119, partly present)
1. L-Valine <=> 3-Methyl-2-oxobutanoic acid. Reaction R01214 (EAG14_20580), as in step 5 of module M00019.
2. 3-Methyl-2-oxobutanoic acid <=> 2-Dehydropantoate. 5,10-Methylenetetrahydrofolate + 3-Methyl-2-oxobutanoic acid + H2O <=> Tetrahydrofolate + 2-Dehydropantoate (R01226, EC 2.1.2.11). Catalysed by 3-methyl-2-oxobutanoate hydroxymethyltransferase: panB (EAG14_14740).
3. 2-Dehydropantoate <=> (R)-Pantoate. (R)-Pantoate + NADP+ <=> 2-Dehydropantoate + NADPH + H+ (R02472, EC 1.1.1.169). Catalysed by 2-dehydropantoate 2-reductase: EAG14_04500, EAG14_20600.
4. New starting compound: L-Aspartate <=> beta-Alanine. Reaction R00489.
5. (R)-Pantoate + beta-Alanine <=> Pantothenate. ATP + (R)-Pantoate + beta-Alanine <=> AMP + Diphosphate + Pantothenate (R02473, EC 6.3.2.1). Catalysed by pantoate--beta-alanine ligase: EAG14_14745.

C10-C20 isoprenoid biosynthesis, bacteria (module M00364, partly present)
1. Dimethylallyl diphosphate + Isopentenyl diphosphate <=> Geranyl diphosphate. Dimethylallyl diphosphate + Isopentenyl diphosphate <=> Diphosphate + Geranyl diphosphate (R01658, EC 2.5.1.1). Catalysed by farnesyl diphosphate synthase: EAG14_13265.
2. Geranyl diphosphate + Isopentenyl diphosphate <=> trans,trans-Farnesyl diphosphate. Geranyl diphosphate + Isopentenyl diphosphate <=> Diphosphate + trans,trans-Farnesyl diphosphate (R02003, EC 2.5.1.10). Catalysed by farnesyl diphosphate synthase: EAG14_13265.
3. trans,trans-Farnesyl diphosphate + Isopentenyl diphosphate <=> Geranylgeranyl diphosphate. Reaction R02061.

Further reactions
  3-Oxo-OPC8-CoA <=> OPC6-CoA. OPC6-CoA + Acetyl-CoA <=> CoA + 3-Oxo-OPC8-CoA (R07891, EC 2.3.1.16). Catalysed by acetyl-CoA acyltransferase: EAG14_18540.
  3-Oxo-OPC6-CoA <=> OPC4-CoA. OPC4-CoA + Acetyl-CoA <=> CoA + 3-Oxo-OPC6-CoA (R07895, EC 2.3.1.16). Catalysed by acetyl-CoA acyltransferase: EAG14_18540.
  3-Oxo-OPC4-CoA <=> (+)-7-Isojasmonic acid CoA. (+)-7-Isojasmonic acid CoA + Acetyl-CoA <=> CoA + 3-Oxo-OPC4-CoA (R07899, EC 2.3.1.16). Catalysed by acetyl-CoA acyltransferase: EAG14_18540.
  Geranylgeranyl diphosphate <=> Prephytoene diphosphate. 2 Geranylgeranyl diphosphate <=> Diphosphate + Prephytoene diphosphate (R02065, EC 2.5.1.32). Catalysed by 15-cis-phytoene synthase: hpnD (EAG14_07710).
  Prephytoene diphosphate <=> 15-cis-Phytoene. Prephytoene diphosphate <=> Diphosphate + 15-cis-Phytoene (R04218, EC 2.5.1.32). Catalysed by 15-cis-phytoene synthase: hpnD.
  Acetyl-CoA <=> Acetoacetyl-CoA. 2 Acetyl-CoA <=> CoA + Acetoacetyl-CoA (R00238, EC 2.3.1.16, 2.3.1.9). Catalysed by acetyl-CoA C-acetyltransferase: EAG14_03030, EAG14_09955, EAG14_11510, EAG14_11690, EAG14_18380; acetyl-CoA acyltransferase: EAG14_18540.
  trans-Anhydromevalonate 5-phosphate <=> Isopentenyl phosphate. trans-Anhydromevalonate 5-phosphate <=> Isopentenyl phosphate + CO2 (R12895, EC 4.1.1.126). Catalysed by flavin prenyltransferase: EAG14_00590.
  5-Methylphenazine-1-carboxylate <=> Pyocyanine. 5-Methylphenazine-1-carboxylate + NADH + Oxygen <=> Pyocyanine + NAD+ + CO2 + H2O (R11346, EC 1.14.13.218). Catalysed by 5-methylphenazine-1-carboxylate 1-monooxygenase: EAG14_01270.
  1,4-Dihydroxy-2-naphthoyl-CoA <=> 1,4-Dihydroxy-2-naphthoate. 1,4-Dihydroxy-2-naphthoyl-CoA + H2O <=> 1,4-Dihydroxy-2-naphthoate + CoA (R07262, EC 3.1.2.28). Catalysed by 1,4-dihydroxy-2-naphthoyl-CoA hydrolase: EAG14_21350.
  2-Phosphoglycolate <=> Glycolate. 2-Phosphoglycolate + H2O <=> Glycolate + Orthophosphate (R01334, EC 3.1.3.18). Catalysed by phosphoglycolate phosphatase: EAG14_01910, EAG14_16710.
  Glycolate + Oxygen <=> Glyoxylate + Hydrogen peroxide (R00475, EC 1.1.3.15). Catalysed by glycolate dehydrogenase FAD-linked subunit: EAG14_19715; glycolate dehydrogenase FAD-binding subunit: glcE (EAG14_20715); glycolate dehydrogenase iron-sulfur subunit: EAG14_20705.
  Glyoxylate + L-Glutamate <=> 2-Oxoglutarate + Glycine. Glycine + 2-Oxoglutarate <=> Glyoxylate + L-Glutamate (R00372, EC 2.6.1.-). Catalysed by 2-aminoadipate transaminase: EAG14_08400.
  Glycine <=> L-Serine. 5,10-Methylenetetrahydrofolate + Glycine + H2O <=> Tetrahydrofolate + L-Serine (R00945, EC 2.1.2.1). Catalysed by glycine hydroxymethyltransferase: EAG14_06025.
  Hydroxypyruvate <=> D-Glycerate. D-Glycerate + NAD+ <=> Hydroxypyruvate + NADH + H+ (R01388, EC 1.1.1.81). Catalysed by glyoxylate/hydroxypyruvate/2-ketogluconate reductase: EAG14_08305; glyoxylate/hydroxypyruvate reductase: EAG14_03145, EAG14_12390.
  Hydroxypyruvate <=> D-Glycerate. D-Glycerate + NADP+ <=> Hydroxypyruvate + NADPH + H+ (R01392, EC 1.1.1.79, 1.1.1.81). Catalysed by glyoxylate/hydroxypyruvate/2-ketogluconate reductase: EAG14_08305; glyoxylate/hydroxypyruvate reductase: EAG14_03145, EAG14_12390.
  Glycine <=> Ammonia. Glycine + Tetrahydrofolate + NAD+ <=> 5,10-Methylenetetrahydrofolate + Ammonia + CO2 + NADH + H+ (R01221, EC 1.4.1.27). Catalysed by glycine cleavage system P protein (glycine dehydrogenase): gcvP (EAG14_11420); dihydrolipoyl dehydrogenase: lpdA (EAG14_10650), lpdA (EAG14_11230); glycine cleavage system T protein (aminomethyltransferase): gcvT (EAG14_11410); glycine cleavage system H protein: gcvH (EAG14_11415).
  Demethylmenaquinol <=> Menaquinol. Demethylmenaquinol + S-Adenosyl-L-methionine <=> Menaquinol + S-Adenosyl-L-homocysteine (R09736, EC 2.1.1.163). Catalysed by demethylmenaquinone methyltransferase / 2-methoxy-6-polyprenyl-1,4-benzoquinol methylase: ubiE.
  D-Fructose 6-phosphate <=> D-Mannose 6-phosphate. D-Mannose 6-phosphate <=> D-Fructose 6-phosphate (R00772, EC 5.3.1.8). Catalysed by mannose-1-phosphate guanylyltransferase / mannose-6-phosphate isomerase: EAG14_17785.
  D-Mannose 6-phosphate <=> D-Mannose 1-phosphate (R01818, EC 5.4.2.8). Catalysed by phosphomannomutase: EAG14_08880.
  D-Mannose 1-phosphate <=> GDP-mannose. GTP + D-Mannose 1-phosphate <=> Diphosphate + GDP-mannose (R00885, EC 2.7.7.13). Catalysed by mannose-1-phosphate guanylyltransferase / mannose-6-phosphate isomerase: EAG14_17785.
  Uroporphyrinogen III <=> Precorrin 2. 2 S-Adenosyl-L-methionine + Uroporphyrinogen III <=> 2 S-Adenosyl-L-homocysteine + Precorrin 2 (R03194, EC 2.1.1.107). Catalysed by uroporphyrin-III C-methyltransferase: cobA (EAG14_12795); uroporphyrin-III C-methyltransferase: EAG14_13335.
  Anthraniloyl-CoA <=> 2-Methylquinolin-4-ol. Anthraniloyl-CoA + 2 Malonyl-CoA <=> 2-Methylquinolin-4-ol + 3 CO2 + 3 CoA (R12049, EC 2.3.1.-). Catalysed by acyl carrier protein: EAG14_04530.
  Indoleglycerol phosphate <=> Indole. Indoleglycerol phosphate <=> Indole + D-Glyceraldehyde 3-phosphate (R02340, EC 4.2.1.20). Catalysed by tryptophan synthase alpha chain: EAG14_16505.
  L-Methionine <=> S-Adenosyl-L-methionine. Orthophosphate + Diphosphate + S-Adenosyl-L-methionine <=> ATP + L-Methionine + H2O (R00177, EC 2.5.1.6). Catalysed by S-adenosylmethionine synthetase: EAG14_17560.
  Prephenate <=> L-Arogenate. Oxaloacetate + L-Arogenate <=> L-Aspartate + Prephenate (R01731, EC 2.6.1.57). Catalysed by aromatic-amino-acid transaminase: EAG14_10780.
  Siroheme <=> 12,18-Didecarboxysiroheme. Siroheme <=> 12,18-Didecarboxysiroheme + 2 CO2 (R12000, EC 4.1.1.111). Catalysed by siroheme decarboxylase: EAG14_01140, EAG14_01145, EAG14_01150.
  L-Arogenate <=> L-Phenylalanine. L-Arogenate <=> L-Phenylalanine + H2O + CO2 (R00691, EC 4.2.1.51, 4.2.1.91). Catalysed by cyclohexadienyl dehydratase: EAG14_12045; chorismate mutase / prephenate dehydratase: pheA.
  3-Dehydroshikimate <=> 3,4-Dihydroxybenzoate. 3-Dehydroshikimate <=> 3,4-Dihydroxybenzoate + H2O (R01627, EC 4.2.1.118). Catalysed by 3-dehydroshikimate dehydratase: EAG14_06935.
  L-Glutamate + L-Cysteine => gamma-L-Glutamyl-L-cysteine. ATP + L-Glutamate + L-Cysteine <=> ADP + Orthophosphate + gamma-L-Glutamyl-L-cysteine (R00894, EC 6.3.2.2). Catalysed by glutamate---cysteine ligase: gshA (EAG14_01605), EAG14_12180.
  trans,trans-Farnesyl diphosphate <=> di-trans,poly-cis-Undecaprenyl diphosphate. trans,trans-Farnesyl diphosphate + 8 Isopentenyl diphosphate <=> di-trans,poly-cis-Undecaprenyl diphosphate + 8 Diphosphate (R06447, EC 2.5.1.31). Catalysed by undecaprenyl diphosphate synthase: uppS (EAG14_06095).
  trans,trans-Farnesyl diphosphate <=> all-trans-Octaprenyl diphosphate. trans,trans-Farnesyl diphosphate + 5 Isopentenyl diphosphate <=> all-trans-Octaprenyl diphosphate + 5 Diphosphate (R09248, EC 2.5.1.90). Catalysed by octaprenyl-diphosphate synthase: EAG14_17260.
